Pyruvate metabolism in Escherichia coli DEC9C
Subsystem of AGORA2 Escherichia coli DEC9C, a genome-scale metabolic model of Escherichia coli DEC9C, version 2.01. It holds 35 reactions and 66 genes.

1. L-Citramalyl-CoA hydro-lyase
   (3S)-citramalyl-CoA(5-) <-> H2O + itaconyl-CoA(5-)  (cytosol)
   Genes: BD56_RS03850

2. aldehyde dehydrogenase (aminoacetaldehyde, nad[c]), EC 1.2.1.3
   Aminoacetaldehyde + H2O + NAD+ <-> Glycine + 2 H+ + NADH  (cytosol)
   Genes: WP_001429211.1 or WP_000115944.1 or WP_001429390.1 or WP_001075711.1

3. (R)-Acetoin racemase
   (R)-Acetoin <-> (S)-Acetoin  (cytosol)
   Genes: BD56_RS05505 or WP_000816280.1

4. (S)-alpha-hydroxyglutarate dehydrogenase
   NAD+ + (S)-2-Hydroxyglutarate <-> 2-Oxoglutarate + H+ + NADH  (cytosol)
   Genes: WP_001341841.1

5. 2-Oxogluterate synthase, EC 1.2.4.2, 1.8.1.4, 2.3.1.61
   CO2 + NADH + Succinyl-CoA -> 2-Oxoglutarate + CoA + NAD+  (cytosol)
   Genes: BD56_RS20135 or BD56_RS20130

6. alcohol dehydrogenase (glycerol), EC 1.1.1.1
   D-Glyceraldehyde + H+ + NADH <-> Glycerol + NAD+  (cytosol)
   Genes: (WP_001345756.1 or BD56_RS03345 or WP_001345322.1 or WP_000737337.1 or BD56_RS16260 or BD56_RS01055) or WP_001058807.1

7. Alcohol Dehydrogenase (L-Lactaldehyde), EC 1.1.1.21, 1.1.1.6
   (S)-lactaldehyde + NAD+ -> H+ + methylglyoxal + NADH  (cytosol)
   Genes: WP_001058807.1

8. Lactoylglutathione Lyase, EC 4.4.1.5
   Reduced glutathione + methylglyoxal -> (R)-S-lactoylglutathionate(1-)  (cytosol)
   Genes: BD56_RS15125 or WP_001237796.1

9. Hydroxyacylglutathione Hydrolase, EC 3.1.2.6
   H2O + (R)-S-lactoylglutathionate(1-) -> Reduced glutathione + H+ + D-lactate  (cytosol)
   Genes: BD56_RS22770 or WP_001052720.1

10. D-Lactate dehydrogenase irreversible, EC 1.1.2.4, 1.1.2.5
   2 Ferricytochrome c + D-lactate -> 2 Ferrocytochrome C + 2 H+ + Pyruvate  (cytosol)
   Genes: WP_000097369.1 or BD56_RS12455 or BD56_RS16670

11. 2-aceto-2-hydroxybutanoate synthase, EC 2.2.1.6
   2-Oxobutanoate + H+ + Pyruvate -> (S)-2-Aceto-2-hydroxybutanoate + CO2  (cytosol)
   Genes: WP_001315617.1 or WP_000168497.1

12. 4-hydroxy-2-oxohexanoate pyruvate-lyase (propanal-forming)
   Propanal + Pyruvate <-> 4-Hydroxy-2-oxohexanoate  (cytosol)
   Genes: BD56_RS21975 or WP_001013499.1

13. D-Lactate Dehydrogenase, EC 1.1.1.28
   D-lactate + NAD+ <-> H+ + NADH + Pyruvate  (cytosol)
   Genes: (BD56_RS16670 or BD56_RS12455 or WP_000097369.1) or (BD56_RS12455 or BD56_RS16670 or WP_000097369.1)

14. pyruvate formate lyase, EC 2.3.1.54
   CoA + Pyruvate -> Acetyl-CoA + Formate  (cytosol)
   Genes: (BD56_RS19330 or BD56_RS06550 or BD56_RS04385) or (BD56_RS04390 or BD56_RS18940 or BD56_RS19325)

15. acetaldehyde dehydrogenase (acetylating), EC 1.2.1.10
   Acetaldehyde + CoA + NAD+ <-> Acetyl-CoA + H+ + NADH  (cytosol)
   Genes: BD56_RS10530 or WP_000044314.1

16. Acetyl-CoA:carbon-dioxide ligase (ADP-forming), EC 6.4.1.2
   Acetyl-CoA + Carboxybiotin-carboxyl-carrier protein -> Holocarboxylase (biotin covalent bound to Lys residue of apoC) + Malonyl-CoA  (cytosol)
   Genes: BD56_RS22920 and BD56_RS11415

17. Pyruvate-flavodoxin oxidoreductase (EC 1.2.7.-), EC 1.2.7.1
   Acetyl-CoA + CO2 + Reduced ferredoxin <-> CoA + Oxidized ferredoxin + H+ + Pyruvate  (cytosol)
   Genes: BD56_RS16680

18. pyruvate oxidase, EC 1.2.2.2
   H2O + Pyruvate + Ubiquinone-8 -> Acetate + CO2 + Ubiquinol-8  (cytosol)
   Genes: BD56_RS19090

19. acetate kinase, EC 2.7.2.1
   Acetate + ATP <-> Acetyl phosphate + ADP  (cytosol)
   Genes: (WP_000095707.1 or BD56_RS06545 or BD56_RS11515) or (BD56_RS06545 or WP_001297162.1)

20. acylphosphatase (2), EC 3.6.1.7
   Acetyl phosphate + H2O -> Acetate + H+ + phosphate  (cytosol)
   Genes: BD56_RS18610

21. Pyrophosphate:acetate phosphotransferase
   Acetate + Diphosphate -> Acetyl phosphate + phosphate  (cytosol)
   Genes: BD56_RS21190 or WP_000661649.1 or WP_000855355.1 or BD56_RS22130

22. phosphotransacetylase, EC 2.3.1.8
   Acetyl-CoA + phosphate <-> Acetyl phosphate + CoA  (cytosol)
   Genes: BD56_RS11510 or WP_000086722.1

23. pyruvate oxidase, EC 1.2.3.3
   H+ + O2 + phosphate + Pyruvate -> Acetyl phosphate + CO2 + Hydrogen peroxide  (cytosol)
   Genes: WP_000815362.1

24. Formate-hydrogen lyase, EC 1.2.1.2, 1.12.1.2
   Formate + H+ -> CO2 + Hydrogen  (cytosol)

25. D-lactate dehydrogenase, EC 1.1.2.4
   D-lactate + Ubiquinone-8 -> Pyruvate + Ubiquinol-8  (cytosol)
   Genes: BD56_RS16670 or BD56_RS12455 or WP_000097369.1

26. Lactaldehyde Dehydrogenase, EC 1.2.1.22
   H2O + (S)-lactaldehyde + NAD+ -> 2 H+ + L-lactate + NADH  (cytosol)
   Genes: BD56_RS03340 or BD56_RS03040 or BD56_RS16535

27. S lactate acetaldehyde lyase formate forming
   L-lactate -> Acetaldehyde + Formate  (cytosol)
   Genes: BD56_RS00540

28. L-Lactate dehydrogenase, irreversible
   2 Ferricytochrome c + L-lactate -> 2 Ferrocytochrome C + 2 H+ + Pyruvate  (cytosol)
   Genes: BD56_RS03440

29. L-Lactate dehydrogenase (ubiquinone), EC 1.1.2.3
   L-lactate + Ubiquinone-8 -> Pyruvate + Ubiquinol-8  (cytosol)
   Genes: BD56_RS03440

30. L-Lactate dehydrogenase (menaquinone), EC 1.1.2.3
   L-lactate + Menaquinone 8 -> Menaquinol 8 + Pyruvate  (cytosol)
   Genes: BD56_RS03440

31. Lactaldehyde reductase (glycolaldehyde)
   glycolaldehyde + H+ + NADH <-> 1,2-Ethanediol + NAD+  (cytosol)
   Genes: WP_000009270.1

32. Malic Enzyme (NADP), EC 1.1.1.40
   L-malate + NADP+ -> CO2 + NADPH + Pyruvate  (cytosol)
   Genes: BD56_RS10490 or WP_000342642.1

33. Methylglyoxal Synthase, EC 4.2.3.3
   Dihydroxyacetone phosphate -> methylglyoxal + phosphate  (cytosol)
   Genes: WP_000424181.1 or BD56_RS18640

34. phosphoenolpyruvate carboxylase, EC 4.1.1.31
   CO2 + H2O + Phosphoenolpyruvate -> H+ + Oxaloacetate + phosphate  (cytosol)
   Genes: WP_001005579.1 or BD56_RS04410

35. Pyrophosphate:oxaloacetate carboxy-lyase (transphosphorylating)
   Oxaloacetate + Diphosphate -> CO2 + Phosphoenolpyruvate + phosphate  (cytosol)
   Genes: BD56_RS08030 or WP_000122080.1

Genes: BD56_RS03850, WP_001429211.1, WP_000115944.1, WP_001429390.1, WP_001075711.1, BD56_RS10530, WP_000044314.1, BD56_RS22920, BD56_RS11415, WP_001315617.1, WP_000168497.1, WP_000095707.1, BD56_RS06545, BD56_RS11515, WP_001297162.1, BD56_RS05505, WP_000816280.1, BD56_RS18610, WP_001341841.1, BD56_RS20135, BD56_RS20130, WP_001345756.1, BD56_RS03345, WP_001345322.1, WP_000737337.1, BD56_RS16260, BD56_RS01055, WP_001058807.1, WP_000097369.1, BD56_RS12455, BD56_RS16670, BD56_RS22770, WP_001052720.1, BD56_RS21975, WP_001013499.1, BD56_RS00540, BD56_RS03340, BD56_RS03040, BD56_RS16535, WP_000009270.1, BD56_RS15125, WP_001237796.1, BD56_RS03440, BD56_RS10490, WP_000342642.1, WP_000424181.1, BD56_RS18640, BD56_RS19330, BD56_RS06550, BD56_RS04385, BD56_RS04390, BD56_RS18940, BD56_RS19325, BD56_RS16680, BD56_RS19090, WP_001005579.1, BD56_RS04410, BD56_RS21190, WP_000661649.1, WP_000855355.1, BD56_RS22130, BD56_RS08030, WP_000122080.1, BD56_RS11510, WP_000086722.1, WP_000815362.1